cochliobolus_maize_leaf_community (niazchebuet/mazie_CH): Lysine degradation
Organism: an organism or community that the file does not name
34 reactions and 25 genes.
The model file names no subsystems; reactions are grouped by the subsystem or pathway that their identifiers have in BiGG, VMH, KEGG or MetaCyc, so a group may be only a fragment of its pathway.

reaction | equation | compartment | EC | gene rule | PMID
L-lysine carboxy-lyase (cadaverine-forming) | L-Lysine <=> Cadaverine + CO2 | compartment p | - | GRMZM5G842645 or GRMZM2G021406 or GRMZM5G842645 or AC191622.3_FGP003 or GRMZM5G842645 or GRMZM2G073634 or GRMZM5G842645 or GRMZM2G008726 or GRMZM5G842645 or GRMZM2G059392 or GRMZM2G021406 or AC191622.3_FGP003 or GRMZM2G021406 or GRMZM2G073634 or GRMZM2G021406 or GRMZM2G008726 or GRMZM2G021406 or GRMZM2G059392 or AC191622.3_FGP003 or GRMZM2G073634 or AC191622.3_FGP003 or GRMZM2G008726 or AC191622.3_FGP003 or GRMZM2G059392 or GRMZM2G073634 or GRMZM2G008726 or GRMZM2G073634 or GRMZM2G059392 or GRMZM2G008726 or GRMZM2G059392 | -
L-lysine carboxy-lyase (cadaverine-forming) | L-Lysine <=> Cadaverine + CO2 | q | - | GRMZM5G842645 or GRMZM2G021406 or GRMZM5G842645 or AC191622.3_FGP003 or GRMZM5G842645 or GRMZM2G073634 or GRMZM5G842645 or GRMZM2G008726 or GRMZM5G842645 or GRMZM2G059392 or GRMZM2G021406 or AC191622.3_FGP003 or GRMZM2G021406 or GRMZM2G073634 or GRMZM2G021406 or GRMZM2G008726 or GRMZM2G021406 or GRMZM2G059392 or AC191622.3_FGP003 or GRMZM2G073634 or AC191622.3_FGP003 or GRMZM2G008726 or AC191622.3_FGP003 or GRMZM2G059392 or GRMZM2G073634 or GRMZM2G008726 or GRMZM2G073634 or GRMZM2G059392 or GRMZM2G008726 or GRMZM2G059392 | -
N6-(L-1,3-Dicarboxypropyl)-L-lysine NADP+ oxidoreductase (L-lysine-forming) | 2-Ketoglutarate + L-Lysine + H+ + NADPH => H2O + NADP + N6-(L-1,3-Dicarboxypropyl)-L-Lysine | cytosol | - | GRMZM2G181362 or GRMZM5G846339 or GRMZM5G801369 or GRMZM5G846339 or GRMZM2G110324 or GRMZM5G846339 or lkrsdh1 or GRMZM5G801369 or GRMZM2G110324 or GRMZM5G801369 or lkrsdh1 or GRMZM2G110324 or lkrsdh1 | -
N6-(L-1,3-Dicarboxypropyl)-L-lysine NAD+ oxidoreductase|N6-(L-1,3-Dicarboxypropyl)-L-lysine NAD+ oxidoreductase (L-glutamate-forming) | H2O + NAD + N6-(L-1,3-Dicarboxypropyl)-L-Lysine => Allysine + Glt + H+ + NADH | cytosol | - | GRMZM2G181362 or GRMZM2G056081 or GRMZM2G110324 or GRMZM2G056081 or lkrsdh1 or GRMZM2G110324 or lkrsdh1 | -
L-2-Aminoadipate-6-semialdehyde NAD+ 6-oxidoreductase | H2O + NAD + Allysine => L-2-Aminoadipate + H+ + NADH | cytosol | - | GRMZM2G393146 or GRMZM2G130440 | -
N6-(L-1,3-Dicarboxypropyl)-L-lysine NADP+ oxidoreductase (L-lysine-forming) | 2-Ketoglutarate + L-Lysine + H+ + NADPH => H2O + NADP + N6-(L-1,3-Dicarboxypropyl)-L-Lysine | d | - | GRMZM2G181362 or GRMZM5G846339 or GRMZM5G801369 or GRMZM5G846339 or GRMZM2G110324 or GRMZM5G846339 or lkrsdh1 or GRMZM5G801369 or GRMZM2G110324 or GRMZM5G801369 or lkrsdh1 or GRMZM2G110324 or lkrsdh1 | -
N6-(L-1,3-Dicarboxypropyl)-L-lysine NAD+ oxidoreductase|N6-(L-1,3-Dicarboxypropyl)-L-lysine NAD+ oxidoreductase (L-glutamate-forming) | H2O + NAD + N6-(L-1,3-Dicarboxypropyl)-L-Lysine => Allysine + Glt + H+ + NADH | d | - | GRMZM2G181362 or GRMZM2G056081 or GRMZM2G110324 or GRMZM2G056081 or lkrsdh1 or GRMZM2G110324 or lkrsdh1 | -
L-2-Aminoadipate-6-semialdehyde NAD+ 6-oxidoreductase | H2O + NAD + Allysine => L-2-Aminoadipate + H+ + NADH | d | - | GRMZM2G393146 or GRMZM2G130440 | -
Butanoyl-CoA (acceptor) 2,3-oxidoreductase|Butanoyl-CoA NAD+ trans-2-oxidoreductase | Crotonoyl-CoA + H+ + NADH => Butanoyl-CoA + NAD | mitochondrion | - | GRMZM2G052630 | -
Butanoyl-CoA (acceptor) 2,3-oxidoreductase|Butanoyl-CoA NAD+ trans-2-oxidoreductase | Crotonoyl-CoA + H+ + NADH => Butanoyl-CoA + NAD | nucleus | - | GRMZM2G052630 | -
2-Oxoadipate lipoamde 2-oxidoreductase(decarboxylating and acceptor-succinylating) | Enzyme N6-(Lipoyl)Lysine + 2-Oxoadipate => [Dihydrolipoyllysine-Residue Succinyltransferase] S-Glutaryldihydrolipoyllysine + CO2 | mitochondrion | - | GRMZM2G142863 | -
Glutaryl-CoA dihydrolipoamide S-succinyltransferase | Glutaryl-CoA + Enzyme N6-(Dihydrolipoyl)Lysine <=> CoA + [Dihydrolipoyllysine-Residue Succinyltransferase] S-Glutaryldihydrolipoyllysine | mitochondrion | - | GRMZM2G079538 | -
2-Oxoadipate lipoamde 2-oxidoreductase(decarboxylating and acceptor-succinylating) | Enzyme N6-(Lipoyl)Lysine + 2-Oxoadipate => [Dihydrolipoyllysine-Residue Succinyltransferase] S-Glutaryldihydrolipoyllysine + CO2 | nucleus | - | GRMZM2G142863 | -
Glutaryl-CoA dihydrolipoamide S-succinyltransferase | Glutaryl-CoA + Enzyme N6-(Dihydrolipoyl)Lysine <=> CoA + [Dihydrolipoyllysine-Residue Succinyltransferase] S-Glutaryldihydrolipoyllysine | nucleus | - | GRMZM2G079538 | -
L-Pipecolate oxygen 1,6-oxidoreductase | Oxygen + L-Pipecolate => Hydrogen Peroxide + (S)-2,3,4,5-Tetrahydropyridine-2-Carboxylate | cytosol | - | GRMZM2G052266 | -
L-Pipecolate oxygen 1,6-oxidoreductase | Oxygen + L-Pipecolate => Hydrogen Peroxide + (S)-2,3,4,5-Tetrahydropyridine-2-Carboxylate | d | - | GRMZM2G052266 | -
Glutaryl-CoA:(acceptor) 2,3-oxidoreductase (decarboxylating) | Electron-Transferring Flavoprotein + Glutaryl-CoA <=> CO2 + Crotonoyl-CoA + Etf-Reduced | compartment x | - | GRMZM2G002959 | -
L-2-Aminoadipate-6-semialdehyde NADP+ 6-oxidoreductase | Allysine + H2O + NADP => L-2-Aminoadipate + H+ + NADPH | mitochondrion | - | GRMZM2G393146 or GRMZM2G130440 | -
L-2-Aminoadipate-6-semialdehyde NADP+ 6-oxidoreductase | Allysine + H2O + NADP => L-2-Aminoadipate + H+ + NADPH | compartment p | - | GRMZM2G393146 or GRMZM2G130440 | -
L-2-Aminoadipate-6-semialdehyde NADP+ 6-oxidoreductase | Allysine + NADP + H2O => L-2-Aminoadipate + H+ + NADPH | compartment x | - | GRMZM2G393146 or GRMZM2G130440 | -
L-2-Aminoadipate-6-semialdehyde NADP+ 6-oxidoreductase | Allysine + H2O + NADP => L-2-Aminoadipate + H+ + NADPH | nucleus | - | GRMZM2G393146 or GRMZM2G130440 | -
L-2-Aminoadipate-6-semialdehyde NADP+ 6-oxidoreductase | Allysine + H2O + NADP => L-2-Aminoadipate + H+ + NADPH | q | - | GRMZM2G393146 or GRMZM2G130440 | -
5,10-Methylenetetrahydrofolate:glycine hydroxymethyltransferase | 4-Trimethylammoniobutanal + Gly => 3-Hydroxy-N6,N6,N6-Trimethyl-L-Lysine | compartment p | - | GRMZM2G043887 or GRMZM2G002178 | -
5,10-Methylenetetrahydrofolate:glycine hydroxymethyltransferase | 4-Trimethylammoniobutanal + Gly => 3-Hydroxy-N6,N6,N6-Trimethyl-L-Lysine | q | - | GRMZM2G043887 or GRMZM2G002178 | -
rxn11598 | 2 Protein + N6,N6,N6-Trimethyl-L-Lysine => Protein N6,N6,N6-Trimethyl-L-Lysine + 2 H2O | mitochondrion | - | GRMZM2G107289 or GRMZM2G086801 or GRMZM2G107289 or GRMZM2G077463 or GRMZM2G086801 or GRMZM2G077463 | -
S-Adenosyl-L-methionine:cytochrome-c-L-lysine N6-methyltransferase | Protein N6,N6-Dimethyl-L-Lysine + S-Adenosyl-L-Methionine <=> Adenosyl-Homo-Cys + Protein N6,N6,N6-Trimethyl-L-Lysine | mitochondrion | - | GRMZM2G473138 | -
rxn11598 | 2 Protein + N6,N6,N6-Trimethyl-L-Lysine => Protein N6,N6,N6-Trimethyl-L-Lysine + 2 H2O | compartment p | - | GRMZM2G107289 or GRMZM2G086801 or GRMZM2G107289 or GRMZM2G077463 or GRMZM2G086801 or GRMZM2G077463 | -
S-Adenosyl-L-methionine:cytochrome-c-L-lysine N6-methyltransferase | Protein N6,N6-Dimethyl-L-Lysine + S-Adenosyl-L-Methionine <=> Adenosyl-Homo-Cys + Protein N6,N6,N6-Trimethyl-L-Lysine | compartment p | - | GRMZM2G473138 | -
rxn11598 | 2 Protein + N6,N6,N6-Trimethyl-L-Lysine => Protein N6,N6,N6-Trimethyl-L-Lysine + 2 H2O | compartment x | - | GRMZM2G107289 or GRMZM2G086801 or GRMZM2G107289 or GRMZM2G077463 or GRMZM2G086801 or GRMZM2G077463 | -
S-Adenosyl-L-methionine:cytochrome-c-L-lysine N6-methyltransferase | Protein N6,N6-Dimethyl-L-Lysine + S-Adenosyl-L-Methionine <=> Adenosyl-Homo-Cys + Protein N6,N6,N6-Trimethyl-L-Lysine | compartment x | - | GRMZM2G473138 | -
rxn11598 | 2 Protein + N6,N6,N6-Trimethyl-L-Lysine => Protein N6,N6,N6-Trimethyl-L-Lysine + 2 H2O | nucleus | - | GRMZM2G107289 or GRMZM2G086801 or GRMZM2G107289 or GRMZM2G077463 or GRMZM2G086801 or GRMZM2G077463 | -
S-Adenosyl-L-methionine:cytochrome-c-L-lysine N6-methyltransferase | Protein N6,N6-Dimethyl-L-Lysine + S-Adenosyl-L-Methionine <=> Adenosyl-Homo-Cys + Protein N6,N6,N6-Trimethyl-L-Lysine | nucleus | - | GRMZM2G473138 | -
rxn11598 | 2 Protein + N6,N6,N6-Trimethyl-L-Lysine => Protein N6,N6,N6-Trimethyl-L-Lysine + 2 H2O | q | - | GRMZM2G107289 or GRMZM2G086801 or GRMZM2G107289 or GRMZM2G077463 or GRMZM2G086801 or GRMZM2G077463 | -
S-Adenosyl-L-methionine:cytochrome-c-L-lysine N6-methyltransferase | Protein N6,N6-Dimethyl-L-Lysine + S-Adenosyl-L-Methionine <=> Adenosyl-Homo-Cys + Protein N6,N6,N6-Trimethyl-L-Lysine | q | - | GRMZM2G473138 | -

Genes: GRMZM5G842645, GRMZM2G021406, AC191622.3_FGP003, GRMZM2G073634, GRMZM2G008726, GRMZM2G059392, GRMZM2G181362, GRMZM5G846339, GRMZM5G801369, GRMZM2G110324, lkrsdh1, GRMZM2G052630, GRMZM2G142863, GRMZM2G052266, GRMZM2G056081, GRMZM2G002959, GRMZM2G079538, GRMZM2G393146, GRMZM2G130440, GRMZM2G043887, GRMZM2G002178, GRMZM2G107289, GRMZM2G086801, GRMZM2G077463, GRMZM2G473138